metacyc_16_0_correct_with_REVERSE (sthiele/pyasp): 6-hydroxymethyl-dihydropterin diphosphate biosynthesis II (Methanocaldococcus)
Organism: an organism or community that the file does not name
4 reactions.
The model file names no subsystems; reactions are grouped by the subsystem or pathway that their identifiers have in BiGG, VMH, KEGG or MetaCyc, so a group may be only a fragment of its pathway.

reaction | equation | compartment | EC | gene rule | PMID
RXN-10063: GTP 7,8-8,9-dihydrolase (cyclizing, formate-releasing, diphosphate-releasing) | GTP: C10H12N5O14P3 + H2O: H2O → 7,8-dihydroneopterin 2+,3+-cyclic phosphate: C9H11N5O6P + formate: CHO2 + diphosphate: HO7P2 + H+: H | CCO-CYTOSOL | - | - | -
RXN-12356: 7,8-dihydro-D-neopterin 2',3'-cyclic phosphate phosphodiesterase | 7,8-dihydroneopterin 2+,3+-cyclic phosphate: C9H11N5O6P + H2O: H2O → H+: H + 7,8-dihydroneopterin 3+-phosphate: C9H12N5O7P | CCO-CYTOSOL | - | - | -
RXN-12357: 7,8-dihydroneopterin 2',3'-cyclic phosphate 2'-phosphodiesterase | 7,8-dihydroneopterin 2+,3+-cyclic phosphate: C9H11N5O6P + H2O: H2O → H+: H + 7,8-dihydroneopterin 2+-phosphate: C9H12N5O7P | CCO-CYTOSOL | - | - | -
RXN-12358 | 7,8-dihydroneopterin 2+-phosphate: C9H12N5O7P + H2O: H2O → 7,8-dihydro-D-neopterin: C9H13N5O4 + phosphate: HO4P | CCO-CYTOSOL | - | - | -